Biosynthesis of nucleotide sugars - Leptotrichia sp. oral taxon 498
KEGG pathway leq01250
Organism: Leptotrichia sp. oral taxon 498 (Prokaryotes > Bacteria > Fusobacteriota > Leptotrichia)
Derived from the reference map by orthology, which does not show that the pathway is active here.
Class: Pathway map

UDP-MurNAc biosynthesis, Fru-6P => UDP-MurNAc (module M00995, complete in this genome):
1) D-Fructose 6-phosphate => D-Glucosamine 6-phosphate. L-Glutamine + D-Fructose 6-phosphate <=> L-Glutamate + D-Glucosamine 6-phosphate (R00768, EC 2.6.1.16). Catalysed by glutamine---fructose-6-phosphate transaminase (isomerizing): BCB68_04360.
2) D-Glucosamine 6-phosphate => alpha-D-Glucosamine 1-phosphate. alpha-D-Glucosamine 1-phosphate <=> D-Glucosamine 6-phosphate (R02060, EC 5.4.2.10). Catalysed by phosphoglucosamine mutase: BCB68_00600.
3) alpha-D-Glucosamine 1-phosphate => N-Acetyl-alpha-D-glucosamine 1-phosphate. Acetyl-CoA + alpha-D-Glucosamine 1-phosphate <=> CoA + N-Acetyl-alpha-D-glucosamine 1-phosphate (R05332, EC 2.3.1.157). Catalysed by bifunctional UDP-N-acetylglucosamine pyrophosphorylase / glucosamine-1-phosphate N-acetyltransferase: BCB68_03780.
4) N-Acetyl-alpha-D-glucosamine 1-phosphate => UDP-N-acetyl-alpha-D-glucosamine. UTP + N-Acetyl-alpha-D-glucosamine 1-phosphate <=> Diphosphate + UDP-N-acetyl-alpha-D-glucosamine (R00416, EC 2.7.7.23). Catalysed by bifunctional UDP-N-acetylglucosamine pyrophosphorylase / glucosamine-1-phosphate N-acetyltransferase: BCB68_03780.
5) UDP-N-acetyl-alpha-D-glucosamine => UDP-N-acetyl-3-(1-carboxyvinyl)-D-glucosamine. Phosphoenolpyruvate + UDP-N-acetyl-alpha-D-glucosamine <=> UDP-N-acetyl-3-(1-carboxyvinyl)-D-glucosamine + Orthophosphate (R00660, EC 2.5.1.7). Catalysed by UDP-N-acetylglucosamine 1-carboxyvinyltransferase: BCB68_01070.
6) UDP-N-acetyl-3-(1-carboxyvinyl)-D-glucosamine => UDP-N-acetylmuramate. UDP-N-acetylmuramate + NAD+ <=> UDP-N-acetyl-3-(1-carboxyvinyl)-D-glucosamine + NADH + H+ (R03191, EC 1.3.1.98). Catalysed by UDP-N-acetylmuramate dehydrogenase: BCB68_03055. Alternatively: UDP-N-acetylmuramate + NADP+ <=> UDP-N-acetyl-3-(1-carboxyvinyl)-D-glucosamine + NADPH + H+ (R03192, EC 1.3.1.98). Catalysed by UDP-N-acetylmuramate dehydrogenase: BCB68_03055.

CMP-KDO biosynthesis, ribulose-5P => CMP-KDO (module M00063, complete in this genome):
1) D-Ribulose 5-phosphate => D-Arabinose 5-phosphate. D-Arabinose 5-phosphate <=> D-Ribulose 5-phosphate (R01530, EC 5.3.1.13). Catalysed by arabinose-5-phosphate isomerase: BCB68_09620.
2) D-Arabinose 5-phosphate => 3-Deoxy-D-manno-octulosonate 8-phosphate. 3-Deoxy-D-manno-octulosonate 8-phosphate + Orthophosphate <=> Phosphoenolpyruvate + D-Arabinose 5-phosphate + H2O (R03254, EC 2.5.1.55). Catalysed by 2-dehydro-3-deoxyphosphooctonate aldolase (KDO 8-P synthase): BCB68_06845.
3) 3-Deoxy-D-manno-octulosonate 8-phosphate => 3-Deoxy-D-manno-octulosonate. 3-Deoxy-D-manno-octulosonate 8-phosphate + H2O <=> 3-Deoxy-D-manno-octulosonate + Orthophosphate (R03350, EC 3.1.3.45). Catalysed by 3-deoxy-D-manno-octulosonate 8-phosphate phosphatase (KDO 8-P phosphatase): BCB68_02235.
4) 3-Deoxy-D-manno-octulosonate => CMP-3-deoxy-D-manno-octulosonate. CTP + 3-Deoxy-D-manno-octulosonate <=> Diphosphate + CMP-3-deoxy-D-manno-octulosonate (R03351, EC 2.7.7.38). Catalysed by 3-deoxy-manno-octulosonate cytidylyltransferase (CMP-KDO synthetase): BCB68_06405.

dTDP-L-Rha biosynthesis, Glc-1P => dTDP-L-Rha (module M00793, complete in this genome):
1) D-Glucose 1-phosphate => dTDP-glucose. dTTP + D-Glucose 1-phosphate <=> Diphosphate + dTDP-glucose (R02328, EC 2.7.7.24). Catalysed by glucose-1-phosphate thymidylyltransferase: BCB68_03455.
2) dTDP-glucose => dTDP-4-oxo-6-deoxy-D-glucose. dTDP-glucose <=> dTDP-4-oxo-6-deoxy-D-glucose + H2O (R06513, EC 4.2.1.46). Catalysed by dTDP-glucose 4,6-dehydratase: BCB68_03895.
3) dTDP-4-oxo-6-deoxy-D-glucose <=> dTDP-4-dehydro-beta-L-rhamnose (R06514, EC 5.1.3.13). Catalysed by dTDP-4-dehydrorhamnose 3,5-epimerase: BCB68_03900, BCB68_03935.
4) dTDP-4-dehydro-beta-L-rhamnose => dTDP-L-rhamnose. dTDP-L-rhamnose + NADP+ <=> dTDP-4-dehydro-beta-L-rhamnose + NADPH + H+ (R02777, EC 1.1.1.133). Catalysed by dTDP-4-dehydrorhamnose reductase: BCB68_03555.

UDP-Glc biosynthesis, Glc => UDP-Glc (module M00549, complete in this genome):
1) alpha-D-Glucose => alpha-D-Glucose 6-phosphate. ATP + alpha-D-Glucose <=> ADP + alpha-D-Glucose 6-phosphate (R01786, EC 2.7.1.2). Catalysed by glucokinase: BCB68_08055.
2) alpha-D-Glucose 6-phosphate => D-Glucose 1-phosphate. D-Glucose 1-phosphate <=> alpha-D-Glucose 6-phosphate (R00959, EC 5.4.2.2). Catalysed by phosphoglucomutase: BCB68_04680.
3) D-Glucose 1-phosphate => UDP-glucose. UTP + D-Glucose 1-phosphate <=> Diphosphate + UDP-glucose (R00289, EC 2.7.7.9). Catalysed by UTP--glucose-1-phosphate uridylyltransferase: BCB68_03550, BCB68_08705.

UDP-Galf biosynthesis, UDP-Glc => UDP-Galf (module M01004, complete in this genome):
1) UDP-glucose <=> UDP-alpha-D-galactose (R00291, EC 5.1.3.2). Catalysed by UDP-glucose 4-epimerase: BCB68_03545, BCB68_03725.
2) UDP-alpha-D-galactose <=> UDP-alpha-D-galactofuranose (R00505, EC 5.4.99.9). Catalysed by UDP-galactopyranose mutase: BCB68_03485.

ADP-LDmanHep biosynthesis, sedoheptulose-7P => ADP-LDmanHep (module M00064, partly present):
1) Sedoheptulose 7-phosphate <=> D-glycero-beta-D-manno-Heptose 7-phosphate (R05645, EC 5.3.1.28). Catalysed by D-sedoheptulose 7-phosphate isomerase: BCB68_06985.
2) D-glycero-beta-D-manno-Heptose 7-phosphate => D-glycero-beta-D-manno-Heptose 1,7-bisphosphate. ATP + D-glycero-beta-D-manno-Heptose 7-phosphate <=> ADP + D-glycero-beta-D-manno-Heptose 1,7-bisphosphate (R05646, EC 2.7.1.167). Catalysed by D-glycero-beta-D-manno-heptose-7-phosphate kinase: BCB68_00725.
3) D-glycero-beta-D-manno-Heptose 1,7-bisphosphate => D-glycero-beta-D-manno-Heptose 1-phosphate. D-glycero-beta-D-manno-Heptose 1,7-bisphosphate + H2O <=> D-glycero-beta-D-manno-Heptose 1-phosphate + Orthophosphate (R05647, EC 3.1.3.82). Catalysed by D-glycero-D-manno-heptose 1,7-bisphosphate phosphatase: BCB68_03445.
4) D-glycero-beta-D-manno-Heptose 1-phosphate => ADP-D-glycero-beta-D-manno-heptose. ATP + D-glycero-beta-D-manno-Heptose 1-phosphate <=> Diphosphate + ADP-D-glycero-beta-D-manno-heptose (R05644, EC 2.7.7.70). Catalysed by D-glycero-beta-D-manno-heptose 1-phosphate adenylyltransferase: BCB68_04055.
5) ADP-D-glycero-beta-D-manno-heptose => ADP-L-glycero-beta-D-manno-heptose. Reaction R05176. No gene is listed for this step.

GDP-DDmanHep biosynthesis, sedoheptulose-7P => GDP-DDmanHep (module M01028, partly present):
1) Sedoheptulose 7-phosphate <=> D-glycero-alpha-D-manno-Heptose 7-phosphate (R09769, EC 5.3.1.28). Catalysed by D-sedoheptulose 7-phosphate isomerase: BCB68_06985.
2) D-glycero-alpha-D-manno-Heptose 7-phosphate => D-glycero-alpha-D-manno-Heptose 1,7-bisphosphate. Reaction R09770. No gene is listed for this step.
3) D-glycero-alpha-D-manno-Heptose 1,7-bisphosphate => D-glycero-alpha-D-manno-Heptose 1-phosphate. D-glycero-alpha-D-manno-Heptose 1,7-bisphosphate + H2O <=> D-glycero-alpha-D-manno-Heptose 1-phosphate + Orthophosphate (R09771, EC 3.1.3.83). Catalysed by D-glycero-D-manno-heptose 1,7-bisphosphate phosphatase: BCB68_03445.
4) D-glycero-alpha-D-manno-Heptose 1-phosphate => GDP-D-glycero-alpha-D-manno-heptose. Reaction R09772. No gene is listed for this step.

GDP-Man biosynthesis, Fru-6P => GDP-Man (module M01000, partly present):
1) D-Fructose 6-phosphate <=> D-Mannose 6-phosphate. D-Mannose 6-phosphate <=> D-Fructose 6-phosphate (R00772, EC 5.3.1.8). Catalysed by mannose-6-phosphate isomerase: BCB68_02600.
2) D-Mannose 6-phosphate => D-Mannose 1-phosphate. Reaction R01818. No gene is listed for this step.
3) D-Mannose 1-phosphate => GDP-mannose. GTP + D-Mannose 1-phosphate <=> Diphosphate + GDP-mannose (R00885, EC 2.7.7.13). Catalysed by mannose-1-phosphate guanylyltransferase: BCB68_09625.

Further reactions:
* D-Glucose 1-phosphate => ADP-glucose. ATP + D-Glucose 1-phosphate <=> Diphosphate + ADP-glucose (R00948, EC 2.7.7.27). Catalysed by glucose-1-phosphate adenylyltransferase: BCB68_06890.
* alpha-D-Glucose 6-phosphate <=> D-Fructose 6-phosphate (R13199, EC 5.3.1.9). Catalysed by glucose-6-phosphate isomerase: BCB68_04385.
* UDP-L-arabinose <=> UDP-L-arabinofuranose (R09009, EC 5.4.99.9). Catalysed by UDP-galactopyranose mutase: BCB68_03485.
* D-Fructose => D-Fructose 6-phosphate. ATP + D-Fructose <=> ADP + D-Fructose 6-phosphate (R00760, EC 2.7.1.4). Catalysed by fructokinase: BCB68_00720.

Modules complete in this genome:
* CMP-KDO biosynthesis, ribulose-5P => CMP-KDO (M00063)
* UDP-Glc biosynthesis, Glc => UDP-Glc (M00549)
* dTDP-L-Rha biosynthesis, Glc-1P => dTDP-L-Rha (M00793)
* UDP-GlcNAc biosynthesis, prokaryotes, Fru-6P => UDP-GlcNAc (M00909)
* UDP-MurNAc biosynthesis, Fru-6P => UDP-MurNAc (M00995)
* UDP-Galf biosynthesis, UDP-Glc => UDP-Galf (M01004)
